# Cardiolipin Biosynthesis CL(a-13:0/a-13:0/a-15:0/24:0) (SMP0350022)

Organism: Homo sapiens
Category: Metabolite Pathway / Metabolic

## Description
Cardiolipin (CL) is an important component of the inner mitochondrial membrane where it constitutes about 20% of the total lipid composition. It is essential for the optimal function of numerous enzymes that are involved in mitochondrial energy metabolism (Wikipedia). Cardiolipin biosynthesis occurs mainly in the mitochondria, but there also exists an alternative synthesis route for CDP-diacylglycerol that takes place in the endoplasmic reticulum. This second route may supplement this pathway. All membrane-localized enzymes are coloured dark green in the image. First, dihydroxyacetone phosphate (or glycerone phosphate) from glycolysis is used by the cytosolic enzyme glycerol-3-phosphate dehydrogenase [NAD(+)] to synthesize sn-glycerol 3-phosphate. Second, the mitochondrial outer membrane enzyme glycerol-3-phosphate acyltransferase esterifies an acyl-group to the sn-1 position of sn-glycerol 3-phosphate to form 1-acyl-sn-glycerol 3-phosphate (lysophosphatidic acid or LPA). Third, the enzyme 1-acyl-sn-glycerol-3-phosphate acyltransferase converts LPA into phosphatidic acid (PA or 1,2-diacyl-sn-glycerol 3-phosphate) by esterifying an acyl-group to the sn-2 position of the glycerol backbone. PA is then transferred to the inner mitochondrial membrane to continue cardiolipin synthesis. Fourth, magnesium-dependent phosphatidate cytidylyltransferase catalyzes the conversion of PA into CDP-diacylglycerol. Fifth, CDP-diacylglycerol--glycerol-3-phosphate 3-phosphatidyltransferase synthesizes phosphatidylglycerophosphate (PGP). Sixth, phosphatidylglycerophosphatase and protein-tyrosine phosphatase dephosphorylates PGP to form phosphatidylglycerol (PG). Last, cardiolipin synthase catalyzes the synthesis of cardiolipin by transferring a phosphatidyl group from a second CDP-diacylglycerol to PG. It requires a divalent metal cation cofactor.

## Reactions among these elements
1. Dihydroxyacetone phosphate + NADH => Glycerol 3-phosphate + NAD; catalyst: Glycerol-3-phosphate dehydrogenase [NAD(+)], cytoplasmic (GPD1)
2. Anteisotridecanoyl-CoA + Glycerol 3-phosphate => Coenzyme A + LysoPA(a-13:0/0:0); catalyst: Glycerol-3-phosphate acyltransferase (GPAM)
3. LysoPA(a-13:0/0:0) + Anteisotridecanoyl-CoA => PA(a-13:0/a-13:0) + Coenzyme A; catalyst: 1-Acyl-sn-glycerol-3-phosphate acyltransferase epsilon (AGPAT5)
4. Cytidine triphosphate + PA(a-13:0/a-13:0) => Pyrophosphate + CDP-DG(a-13:0/a-13:0); catalyst: Phosphatidate cytidylyltransferase 2 (CDS2)
5. CDP-DG(a-13:0/a-13:0) + Glycerol 3-phosphate => PGP(a-13:0/a-13:0) + Cytidine monophosphate; catalyst: CDP-diacylglycerol--glycerol-3-phosphate 3-phosphatidyltransferase, mitochondrial (PGS1)

## Proteins
Glycerol-3-phosphate dehydrogenase [NAD(+)], cytoplasmic (GPD1, P21695); 1-Acyl-sn-glycerol-3-phosphate acyltransferase epsilon (AGPAT5, Q9NUQ2); Phosphatidate cytidylyltransferase 2 (CDS2, O95674); CDP-diacylglycerol--glycerol-3-phosphate 3-phosphatidyltransferase, mitochondrial (PGS1, Q32NB8); Phosphatidylglycerophosphatase and protein-tyrosine phosphatase 1 (PTPMT1, Q8WUK0); Cardiolipin synthase (CRLS1, Q9UJA2); Glycerol-3-phosphate acyltransferase

## Genes in the diagram
GPAM

## Metabolites
Anteisotridecanoyl-CoA; CDP-DG(a-13:0/a-13:0); Coenzyme A; Cytidine monophosphate; Cytidine triphosphate; Dihydroxyacetone phosphate; Glycerol 3-phosphate; Hydrogen Ion; LysoPA(a-13:0/0:0); NAD; NADH; PA(a-13:0/a-13:0); PG(16:0/16:0); PGP(a-13:0/a-13:0); Phosphate; Pyrophosphate; Water

## References
PMID 16678169, PMID 21173190, PMID 22409430, PMID 16460752, PMID 24549054, PMID 7772607, PMID 14702039, PMID 17974005